Folate biosynthesis - Providencia stuartii BE2467
KEGG pathway psta00790
Organism: Providencia stuartii BE2467 (Prokaryotes > Bacteria > Enterobacteria > Providencia)
The steps and any description are KEGG's general ones. This genome's genes are matched to them by orthology.
Only part of this genome's gene assignments is listed here.
Class: Metabolism > Metabolism of cofactors and vitamins

Tetrahydrofolate biosynthesis, GTP => THF (module M00126, complete in this genome):
Step 1: GTP => Formamidopyrimidine nucleoside triphosphate. GTP + H2O <=> Formamidopyrimidine nucleoside triphosphate (R00428, EC 3.5.4.16). Catalysed by GTP cyclohydrolase IA: BGK56_18945.
Step 2: Formamidopyrimidine nucleoside triphosphate => 2,5-Diaminopyrimidine nucleoside triphosphate. Formamidopyrimidine nucleoside triphosphate + H2O <=> 2,5-Diaminopyrimidine nucleoside triphosphate + Formate (R05046, EC 3.5.4.16). Catalysed by GTP cyclohydrolase IA: BGK56_18945.
Step 3: 2,5-Diaminopyrimidine nucleoside triphosphate <=> 2,5-Diamino-6-(5'-triphosphoryl-3',4'-trihydroxy-2'-oxopentyl)-amino-4-oxopyrimidine (R05048, EC 3.5.4.16). Catalysed by GTP cyclohydrolase IA: BGK56_18945.
Step 4: 2,5-Diamino-6-(5'-triphosphoryl-3',4'-trihydroxy-2'-oxopentyl)-amino-4-oxopyrimidine => 7,8-Dihydroneopterin 3'-triphosphate. 7,8-Dihydroneopterin 3'-triphosphate + H2O <=> 2,5-Diamino-6-(5'-triphosphoryl-3',4'-trihydroxy-2'-oxopentyl)-amino-4-oxopyrimidine (R04639, EC 3.5.4.16). Catalysed by GTP cyclohydrolase IA: BGK56_18945.
Step 5: 7,8-Dihydroneopterin 3'-triphosphate => Dihydroneopterin phosphate. 7,8-Dihydroneopterin 3'-triphosphate + H2O <=> Dihydroneopterin phosphate + Diphosphate (R04638, EC 3.6.1.67). Catalysed by dihydroneopterin triphosphate diphosphatase: BGK56_02230.
Step 6: Dihydroneopterin phosphate => 7,8-Dihydroneopterin. Reaction R04621.
- Alternative to steps 5-6: 7,8-Dihydroneopterin 3'-triphosphate => 7,8-Dihydroneopterin. 7,8-Dihydroneopterin 3'-triphosphate + 3 H2O <=> 7,8-Dihydroneopterin + 3 Orthophosphate (R04620, EC 3.1.3.1). Catalysed by alkaline phosphatase: BGK56_10590.
Step 7: 7,8-Dihydroneopterin => 6-(Hydroxymethyl)-7,8-dihydropterin. 7,8-Dihydroneopterin <=> Glycolaldehyde + 6-(Hydroxymethyl)-7,8-dihydropterin (R03504, EC 4.1.2.25). Catalysed by 7,8-dihydroneopterin aldolase/epimerase/oxygenase: BGK56_16970.
Step 8: 6-(Hydroxymethyl)-7,8-dihydropterin => 6-Hydroxymethyl-7,8-dihydropterin diphosphate. ATP + 6-(Hydroxymethyl)-7,8-dihydropterin <=> AMP + 6-Hydroxymethyl-7,8-dihydropterin diphosphate (R03503, EC 2.7.6.3). Catalysed by 2-amino-4-hydroxy-6-hydroxymethyldihydropteridine diphosphokinase: BGK56_07990.
Step 9: From the product of step 7: 6-(Hydroxymethyl)-7,8-dihydropterin => Dihydropteroate. 6-(Hydroxymethyl)-7,8-dihydropterin + 4-Aminobenzoate <=> Dihydropteroate + H2O (R03066, EC 2.5.1.15). Catalysed by dihydropteroate synthase: BGK56_15095; dihydropteroate synthase type 2: BGK56_20705.
Step 10: From the product of step 8: 6-Hydroxymethyl-7,8-dihydropterin diphosphate => Dihydropteroate. 6-Hydroxymethyl-7,8-dihydropterin diphosphate + 4-Aminobenzoate <=> Diphosphate + Dihydropteroate (R03067, EC 2.5.1.15). Catalysed by dihydropteroate synthase: BGK56_15095; dihydropteroate synthase type 2: BGK56_20705.
Step 11: Dihydropteroate => Dihydrofolate. ATP + Dihydropteroate + L-Glutamate <=> ADP + Orthophosphate + Dihydrofolate (R02237, EC 6.3.2.12, 6.3.2.17). Catalysed by dihydrofolate synthase / folylpolyglutamate synthase: BGK56_05845.
Step 12: Dihydrofolate <=> Tetrahydrofolate. Tetrahydrofolate + NAD+ <=> Dihydrofolate + NADH + H+ (R00936, EC 1.5.1.3). Catalysed by dihydrofolate reductase: folA (BGK56_17215). Alternatively: Tetrahydrofolate + NADP+ <=> Dihydrofolate + NADPH + H+ (R00939, EC 1.5.1.3). Catalysed by dihydrofolate reductase: folA.

PreQ1 biosynthesis, GTP => 7-Aminomethyl-7-deazaguanine (module M00988, complete in this genome):
Step 1: GTP => Formamidopyrimidine nucleoside triphosphate. Reaction R00428 (BGK56_18945), as in step 1 of module M00126.
Step 2: Formamidopyrimidine nucleoside triphosphate => 2,5-Diaminopyrimidine nucleoside triphosphate. Reaction R05046 (BGK56_18945), as in step 2 of module M00126.
Step 3: 2,5-Diaminopyrimidine nucleoside triphosphate => 2,5-Diamino-6-(5'-triphosphoryl-3',4'-trihydroxy-2'-oxopentyl)-amino-4-oxopyrimidine. Reaction R05048 (BGK56_18945), as in step 3 of module M00126.
Step 4: 2,5-Diamino-6-(5'-triphosphoryl-3',4'-trihydroxy-2'-oxopentyl)-amino-4-oxopyrimidine => 7,8-Dihydroneopterin 3'-triphosphate. Reaction R04639 (BGK56_18945), as in step 4 of module M00126.
Step 5: 7,8-Dihydroneopterin 3'-triphosphate => 6-Carboxy-5,6,7,8-tetrahydropterin. 7,8-Dihydroneopterin 3'-triphosphate + H2O <=> 6-Carboxy-5,6,7,8-tetrahydropterin + Acetaldehyde + Triphosphate (R09959, EC 4.1.2.50). Catalysed by 6-pyruvoyltetrahydropterin/6-carboxytetrahydropterin synthase: BGK56_08515.
Step 6: 6-Carboxy-5,6,7,8-tetrahydropterin => 7-Carboxy-7-carbaguanine. 6-Carboxy-5,6,7,8-tetrahydropterin <=> 7-Carboxy-7-carbaguanine + Ammonia (R10002, EC 4.3.99.3). Catalysed by 7-carboxy-7-deazaguanine synthase: BGK56_08520.
Step 7: 7-Carboxy-7-carbaguanine => 7-Cyano-7-carbaguanine. 2 ATP + Ammonia + 7-Carboxy-7-carbaguanine <=> 2 AMP + 2 Diphosphate + 7-Cyano-7-carbaguanine (R09978, EC 6.3.4.20). Catalysed by 7-cyano-7-deazaguanine synthase: BGK56_09825.
Step 8: 7-Cyano-7-carbaguanine => 7-Aminomethyl-7-carbaguanine. 7-Aminomethyl-7-carbaguanine + 2 NADP+ <=> 7-Cyano-7-carbaguanine + 2 NADPH + 2 H+ (R07605, EC 1.7.1.13). Catalysed by 7-cyano-7-deazaguanine reductase: BGK56_17770.

Molybdenum cofactor biosynthesis, GTP => molybdenum cofactor (module M00880, partly present):
Step 1: GTP => (8S)-3',8-Cyclo-7,8-dihydroguanosine 5'-triphosphate. GTP + S-Adenosyl-L-methionine + Reduced acceptor <=> (8S)-3',8-Cyclo-7,8-dihydroguanosine 5'-triphosphate + 5'-Deoxyadenosine + L-Methionine + Acceptor (R09394, EC 4.1.99.22). Catalysed by GTP 3',8-cyclase: moaA (BGK56_18765).
Step 2: (8S)-3',8-Cyclo-7,8-dihydroguanosine 5'-triphosphate => Precursor Z. (8S)-3',8-Cyclo-7,8-dihydroguanosine 5'-triphosphate + H2O <=> Precursor Z + Diphosphate (R11372, EC 4.6.1.17). Catalysed by cyclic pyranopterin monophosphate synthase: BGK56_18770.
Step 3: Precursor Z => Molybdopterin. Precursor Z + 2 Thiocarboxy-[sulfur-carrier protein] <=> Molybdopterin + 2 Sulfur-carrier protein (R09395, EC 2.8.1.12). Catalysed by molybdopterin synthase catalytic subunit: moaE (BGK56_18780).
Step 4: Molybdopterin => Adenylated molybdopterin. ATP + Molybdopterin <=> Diphosphate + Adenylated molybdopterin (R09726, EC 2.7.7.75). Catalysed by molybdopterin adenylyltransferase: BGK56_10320.
Step 5: Adenylated molybdopterin => Molybdoenzyme molybdenum cofactor. Reaction R09735.

Further reactions:
- GTP => 2,5-Diamino-6-(5-phospho-D-ribosylamino)pyrimidin-4(3H)-one. GTP + 4 H2O <=> Formate + 2,5-Diamino-6-(5-phospho-D-ribosylamino)pyrimidin-4(3H)-one + 2 Orthophosphate (R00425, EC 3.5.4.25). Catalysed by GTP cyclohydrolase II: BGK56_03410.
- 7,8-Dihydroneopterin 3'-triphosphate => 6-Pyruvoyltetrahydropterin. 7,8-Dihydroneopterin 3'-triphosphate <=> 6-Pyruvoyltetrahydropterin + Triphosphate (R04286, EC 4.2.3.12). Catalysed by 6-pyruvoyltetrahydropterin/6-carboxytetrahydropterin synthase: BGK56_08515.
- 7,8-Dihydroneopterin => 7,8-Dihydroxanthopterin. 7,8-Dihydroneopterin + Oxygen <=> 7,8-Dihydroxanthopterin + Formate + Glycolaldehyde (R11037, EC 1.13.11.81). Catalysed by 7,8-dihydroneopterin aldolase/epimerase/oxygenase: BGK56_16970.
- 7,8-Dihydroneopterin <=> 7,8-Dihydromonapterin (R11073, EC 5.1.99.8). Catalysed by 7,8-dihydroneopterin aldolase/epimerase/oxygenase: BGK56_16970.
- 4-(beta-D-Ribofuranosyl)aniline 5'-phosphate + 6-Hydroxymethyl-7,8-dihydropterin diphosphate => N-[(7,8-Dihydropterin-6-yl)methyl]-4-(beta-D-ribofuranosyl)aniline 5'-phosphate. 6-Hydroxymethyl-7,8-dihydropterin diphosphate + 4-(beta-D-Ribofuranosyl)aniline 5'-phosphate <=> N-[(7,8-Dihydropterin-6-yl)methyl]-4-(beta-D-ribofuranosyl)aniline 5'-phosphate + Diphosphate (R10339, EC 2.5.1.105). Catalysed by 7,8-dihydropterin-6-yl-methyl-4-(beta-D-ribofuranosyl)aminobenzene 5'-phosphate synthase: BGK56_04345.
- Dihydrofolate <=> Folate. Dihydrofolate + NAD+ <=> Folate + NADH + H+ (R02235, EC 1.5.1.3). Catalysed by dihydrofolate reductase: folA.
- Folate => Tetrahydrofolate. Tetrahydrofolate + 2 NAD+ <=> Folate + 2 NADH + 2 H+ (R00937, EC 1.5.1.3). Catalysed by dihydrofolate reductase: folA.
- Tetrahydrofolate <=> THF-L-glutamate. ATP + Tetrahydrofolate + L-Glutamate <=> ADP + Orthophosphate + THF-L-glutamate (R00942, EC 6.3.2.17). Catalysed by dihydrofolate synthase / folylpolyglutamate synthase: BGK56_05845.
- Folate => Tetrahydrofolate. Tetrahydrofolate + 2 NADP+ <=> Folate + 2 NADPH + 2 H+ (R00940, EC 1.5.1.3). Catalysed by dihydrofolate reductase: folA.
- Dihydrofolate <=> Folate. Dihydrofolate + NADP+ <=> Folate + NADPH + H+ (R02236, EC 1.5.1.3). Catalysed by dihydrofolate reductase: folA.
- 7,8-Dihydrobiopterin => Tetrahydrobiopterin. Tetrahydrobiopterin + NADP+ <=> 7,8-Dihydrobiopterin + NADPH + H+ (R11765, EC 1.5.1.3). Catalysed by dihydrofolate reductase: folA.
- Molybdoenzyme molybdenum cofactor => Guanylyl molybdenum cofactor. Molybdoenzyme molybdenum cofactor + GTP <=> Guanylyl molybdenum cofactor + Diphosphate (R11581, EC 2.7.7.77). Catalysed by molybdenum cofactor guanylyltransferase: mobA (BGK56_11915).
- Chorismate => 4-Amino-4-deoxychorismate. Chorismate + L-Glutamine <=> 4-Amino-4-deoxychorismate + L-Glutamate (R01716, EC 2.6.1.85). Catalysed by para-aminobenzoate synthetase component II: BGK56_11820; para-aminobenzoate synthetase component I: BGK56_03845.
- 4-Amino-4-deoxychorismate => 4-Aminobenzoate. 4-Amino-4-deoxychorismate <=> 4-Aminobenzoate + Pyruvate (R05553, EC 4.1.3.38). Catalysed by 4-amino-4-deoxychorismate lyase: BGK56_04990.
- THF-polyglutamate <=> THF-polyglutamate. ATP + THF-polyglutamate(n) + L-Glutamate <=> ADP + Orthophosphate + THF-polyglutamate(n+1) (R04241, EC 6.3.2.17). Catalysed by dihydrofolate synthase / folylpolyglutamate synthase: BGK56_05845.

Modules complete in this genome:
- Tetrahydrofolate biosynthesis, GTP => THF (M00126)
- PreQ1 biosynthesis, GTP => 7-Aminomethyl-7-deazaguanine (M00988)
